One subsystem of Path2Models BMID000000142817, a genome-scale metabolic model of Helicobacter pylori Rif2: 5 reactions and 4 genes.
The model assigns no subsystems; reactions are grouped by the KEGG pathway of their KEGG reaction, so a group may be only a fragment of its pathway. Arrows are two-way because the pipeline did not curate directions.

1. R07765, EC 1.3.1.93
   H(+) + NADH(2-) + (2E)-Octadecenoyl-[acp] <=> Octadecanoyl-[acyl-carrier protein] + NAD(+)  (intracellular)
   Genes: C730_00970

2. R07764, EC 4.2.1.134
   H2O + (2E)-Octadecenoyl-[acp] <=> 3-Hydroxyoctadecanoyl-[acp]  (intracellular)
   Genes: C730_07110

3. R07763, EC 1.1.1.100
   H(+) + 3-Oxostearoyl-[acp] + NADPH <=> 3-Hydroxyoctadecanoyl-[acp] + NADP(+)  (intracellular)
   Genes: C730_02895

4. R07759, EC 1.1.1.-, 1.1.1.211, 1.1.1.330
   H(+) + 3-oxooctadecanoyl-CoA(4-) + NADPH <=> 3-hydroxyoctadecanoyl-CoA(4-) + NADP(+)  (intracellular)
   Genes: C730_02895

5. R07762, EC 2.3.1.179, 2.3.1.199, 2.3.1.41
   CO(2) + 3-Oxostearoyl-[acp] + holo-[acyl-carrier protein] <=> carboxyacetyl-[acyl-carrier protein] + palmitoyl-[acyl-carrier protein]  (intracellular)
   Genes: C730_02880

Subsystem: Biosynthesis of unsaturated fatty acids